One subsystem of 203.100 (emmamglass/Bacterial_Pathogens_GENRE_Database), a genome-scale metabolic model of Campylobacter rectus: 3 reactions and 1 gene.
The model file names no subsystems; reactions are grouped by the subsystem or pathway that their identifiers have in BiGG, VMH, KEGG or MetaCyc, so a group may be only a fragment of its pathway.
The model names genes by KEGG entries, such as crx:CRECT_0986. These are probably homologs, not this organism's own genes.

1. D-Lysine:2-oxocarboxylate aminotransferase, EC 2.6.1.21
   D-Lysine + 2-Oxo acid <=> 2-Oxo-6-aminocaproate + D-Amino acid  (cytosol)
   Genes: crx:CRECT_0986

2. Lysine Decarboxylase, EC 4.1.1.18
   L-Lysine + H+ => CO2 + Cadaverine  (cytosol)

3. rxn11598, EC 3.4.-.-
   N6,N6,N6-Trimethyl-L-lysine + 2 Protein <=> Protein N6,N6,N6-trimethyl-L-lysine + 2 H2O  (cytosol)

Subsystem: Lysine degradation